AGORA 1.03 Streptococcus parasanguinis ATCC 903: Ubiquinone and other terpenoid-quinone biosynthesis
Organism: Streptococcus parasanguinis ATCC 903
5 reactions.

reaction | equation | compartment | EC | gene rule | PMID
2-octaprenyl-6-methoxyphenol hydroxylase (anaerobic) | 2-Octaprenyl-6-methoxyphenol + 2 ATP + 3 H2O + NAD+ => 2-Octaprenyl-6-methoxy-1,4-benzoquinol + 2 ADP + 3 H+ + NADH + 2 phosphate | cytosol | - | - | -
2-Octaprenyl-6-methoxy-benzoquinol methylase | 2-Octaprenyl-6-methoxy-1,4-benzoquinol + S-Adenosyl-L-methionine => 2-Octaprenyl-3-methyl-6-methoxy- 1,4-benzoquinol + S-Adenosyl-L-homocysteine + H+ | cytosol | 2.1.1.201 | - | -
2-Octaprenyl-3-methyl-6-methoxy-1,4-benzoquinol hydroxylase (anaerobic) | 2-Octaprenyl-3-methyl-6-methoxy- 1,4-benzoquinol + 2 ATP + 3 H2O + NAD+ => 2-Octaprenyl-3-methyl-5-hydroxy-6-methoxy-1,4-benzoquinol + 2 ADP + 3 H+ + NADH + 2 phosphate | cytosol | - | - | -
3-Dimethylubiquinonol 3-methyltransferase | 2-Octaprenyl-3-methyl-5-hydroxy-6-methoxy-1,4-benzoquinol + S-Adenosyl-L-methionine => S-Adenosyl-L-homocysteine + H+ + Ubiquinol-8 | cytosol | 2.1.1.64 | - | -
2-Octaprenylphenol hydroxylase (anaerobic) | 2-Octaprenylphenol + 2 ATP + 3 H2O + NAD+ => 2-Octaprenyl-6-hydroxyphenol + 2 ADP + 3 H+ + NADH + 2 phosphate | cytosol | - | - | -